Cardiolipin Biosynthesis CL(13:0/i-18:0/21:0/a-21:0) (SMP0198459)

Organism: Homo sapiens
Category: Metabolite Pathway / Metabolic

Summary:
Cardiolipin (CL) is an important component of the inner mitochondrial membrane where it constitutes about 20% of the total lipid composition. It is essential for the optimal function of numerous enzymes that are involved in mitochondrial energy metabolism (Wikipedia). Cardiolipin biosynthesis occurs mainly in the mitochondria, but there also exists an alternative synthesis route for CDP-diacylglycerol that takes place in the endoplasmic reticulum. This second route may supplement this pathway. All membrane-localized enzymes are coloured dark green in the image. First, dihydroxyacetone phosphate (or glycerone phosphate) from glycolysis is used by the cytosolic enzyme glycerol-3-phosphate dehydrogenase [NAD(+)] to synthesize sn-glycerol 3-phosphate. Second, the mitochondrial outer membrane enzyme glycerol-3-phosphate acyltransferase esterifies an acyl-group to the sn-1 position of sn-glycerol 3-phosphate to form 1-acyl-sn-glycerol 3-phosphate (lysophosphatidic acid or LPA). Third, the enzyme 1-acyl-sn-glycerol-3-phosphate acyltransferase converts LPA into phosphatidic acid (PA or 1,2-diacyl-sn-glycerol 3-phosphate) by esterifying an acyl-group to the sn-2 position of the glycerol backbone. PA is then transferred to the inner mitochondrial membrane to continue cardiolipin synthesis. Fourth, magnesium-dependent phosphatidate cytidylyltransferase catalyzes the conversion of PA into CDP-diacylglycerol. Fifth, CDP-diacylglycerol--glycerol-3-phosphate 3-phosphatidyltransferase synthesizes phosphatidylglycerophosphate (PGP). Sixth, phosphatidylglycerophosphatase and protein-tyrosine phosphatase dephosphorylates PGP to form phosphatidylglycerol (PG). Last, cardiolipin synthase catalyzes the synthesis of cardiolipin by transferring a phosphatidyl group from a second CDP-diacylglycerol to PG. It requires a divalent metal cation cofactor.

References:
PMID 16678169, PMID 21173190, PMID 22409430, PMID 18238778, PMID 16460752, PMID 24549054, PMID 7772607, PMID 14702039, PMID 17974005